A KEGG organism pathway
Organism: Lactobacillus intestinalis (Prokaryotes > Bacteria > Bacilli > Lactobacillus)
The steps and any description are KEGG's general ones. This genome's genes are matched to them by orthology.

[Reaction sequence 1]
(1) Pantothenate => D-4'-Phosphopantothenate. ATP + Pantothenate <=> ADP + D-4'-Phosphopantothenate (R03018, EC 2.7.1.33). Catalysed by type I pantothenate kinase: KBW87_06865, KBW87_08540.
(2) D-4'-Phosphopantothenate => (R)-4'-Phosphopantothenoyl-L-cysteine. CTP + D-4'-Phosphopantothenate + L-Cysteine <=> CMP + Diphosphate + (R)-4'-Phosphopantothenoyl-L-cysteine (R04231, EC 6.3.2.5). Catalysed by phosphopantothenoylcysteine decarboxylase / phosphopantothenate---cysteine ligase: coaBC (KBW87_04495).
(3) (R)-4'-Phosphopantothenoyl-L-cysteine => Pantetheine 4'-phosphate. (R)-4'-Phosphopantothenoyl-L-cysteine <=> Pantetheine 4'-phosphate + CO2 (R03269, EC 4.1.1.36). Catalysed by phosphopantothenoylcysteine decarboxylase / phosphopantothenate---cysteine ligase: coaBC.
(4) Pantetheine 4'-phosphate => Dephospho-CoA. ATP + Pantetheine 4'-phosphate <=> Diphosphate + Dephospho-CoA (R03035, EC 2.7.7.3). Catalysed by pantetheine-phosphate adenylyltransferase: coaD (KBW87_04720).
(5) Dephospho-CoA => CoA. ATP + Dephospho-CoA <=> ADP + CoA (R00130, EC 2.7.1.24). Catalysed by dephospho-CoA kinase: KBW87_02790.

[Reaction sequence 2]
(1) Tetrahydrofolate => 5,10-Methylenetetrahydrofolate. 5,10-Methylenetetrahydrofolate + Glycine + H2O <=> Tetrahydrofolate + L-Serine (R00945, EC 2.1.2.1). Catalysed by glycine hydroxymethyltransferase: KBW87_09195.
(2) 5,10-Methylenetetrahydrofolate <=> 5,10-Methenyltetrahydrofolate. 5,10-Methylenetetrahydrofolate + NADP+ <=> 5,10-Methenyltetrahydrofolate + NADPH (R01220, EC 1.5.1.5). Catalysed by methylenetetrahydrofolate dehydrogenase (NADP+) / methenyltetrahydrofolate cyclohydrolase: KBW87_03230, KBW87_09190.
(3) 5,10-Methenyltetrahydrofolate <=> 10-Formyltetrahydrofolate. 5,10-Methenyltetrahydrofolate + H2O <=> 10-Formyltetrahydrofolate + H+ (R01655, EC 3.5.4.9). Catalysed by methylenetetrahydrofolate dehydrogenase (NADP+) / methenyltetrahydrofolate cyclohydrolase: KBW87_03230, KBW87_09190.
(4) 10-Formyltetrahydrofolate => Tetrahydrofolate. Tetrahydrofolate + Formate + ATP <=> ADP + Orthophosphate + 10-Formyltetrahydrofolate (R00943, EC 6.3.4.3). Catalysed by formate--tetrahydrofolate ligase: KBW87_04180.

[Reaction sequence 3]
(1) L-Glutamine => Carbamoyl phosphate. 2 ATP + L-Glutamine + HCO3- + H2O <=> 2 ADP + Orthophosphate + L-Glutamate + Carbamoyl phosphate (R00575, EC 6.3.5.5). Catalysed by carbamoyl-phosphate synthase large subunit: carB (KBW87_03120), KBW87_04200; carbamoyl-phosphate synthase small subunit: carA (KBW87_03115), KBW87_04195.
(2) Carbamoyl phosphate => N-Carbamoyl-L-aspartate. Carbamoyl phosphate + L-Aspartate <=> Orthophosphate + N-Carbamoyl-L-aspartate (R01397, EC 2.1.3.2). Catalysed by aspartate carbamoyltransferase catalytic subunit: KBW87_03105.
(3) N-Carbamoyl-L-aspartate => (S)-Dihydroorotate. (S)-Dihydroorotate + H2O <=> N-Carbamoyl-L-aspartate (R01993, EC 3.5.2.3). Catalysed by dihydroorotase: KBW87_03110.
(4) (S)-Dihydroorotate => Orotate. (S)-Dihydroorotate + Fumarate <=> Orotate + Succinate (R01867, EC 1.3.98.1). Catalysed by dihydroorotate dehydrogenase (fumarate): KBW87_03095.
(5) Orotate + 5-Phospho-alpha-D-ribose 1-diphosphate => Orotidine 5'-phosphate. Orotidine 5'-phosphate + Diphosphate <=> Orotate + 5-Phospho-alpha-D-ribose 1-diphosphate (R01870, EC 2.4.2.10). Catalysed by orotate phosphoribosyltransferase: KBW87_03085.
(6) Orotidine 5'-phosphate => UMP. Orotidine 5'-phosphate <=> UMP + CO2 (R00965, EC 4.1.1.23). Catalysed by orotidine-5'-phosphate decarboxylase: pyrF (KBW87_03090).

[Reaction sequence 4 (genes listed for only part of it)]
(1) IMP => N6-(1,2-Dicarboxyethyl)-AMP. GTP + IMP + L-Aspartate <=> GDP + Orthophosphate + N6-(1,2-Dicarboxyethyl)-AMP (R01135, EC 6.3.4.4). Catalysed by adenylosuccinate synthase: KBW87_07630.
(2) N6-(1,2-Dicarboxyethyl)-AMP => AMP. N6-(1,2-Dicarboxyethyl)-AMP <=> Fumarate + AMP (R01083, EC 4.3.2.2). Catalysed by adenylosuccinate lyase: purB (KBW87_07625).
(3) AMP => ADP. ATP + AMP <=> 2 ADP (R00127, EC 2.7.4.3). Catalysed by adenylate kinase: KBW87_01545.
(4) ADP => ATP. Reaction R00331. No gene is listed for this step.

[Reaction sequence 5 (genes listed for only part of it)]
(1) UMP <=> UDP. ATP + UMP <=> ADP + UDP (R00158, EC 2.7.4.22). Catalysed by uridylate kinase: KBW87_03515.
(2) UDP <=> UTP. Reaction R00156. No gene is listed for this step.
(3) UTP => CTP. ATP + UTP + Ammonia <=> ADP + Orthophosphate + CTP (R00571, EC 6.3.4.2). Catalysed by CTP synthase: KBW87_01105. Alternatively: ATP + UTP + L-Glutamine + H2O <=> ADP + Orthophosphate + CTP + L-Glutamate (R00573, EC 6.3.4.2). Catalysed by CTP synthase: KBW87_01105.
(4) CTP <=> CDP. Reaction R00570. No gene is listed for this step.

[Further reactions]
* L-Glutamate => L-Glutamyl-tRNA(Glu). tRNA(Glu) + L-Glutamate + ATP <=> L-Glutamyl-tRNA(Glu) + Diphosphate + AMP (R05578, EC 6.1.1.24). Catalysed by nondiscriminating glutamyl-tRNA synthetase: KBW87_01725.
* 3-Ketoglutaryl-[acp] methyl ester => 3-Hydroxyglutaryl-[acp] methyl ester. 3-Ketoglutaryl-[acp] methyl ester + NADPH + H+ <=> 3-Hydroxyglutaryl-[acp] methyl ester + NADP+ (R10116, EC 1.1.1.100). Catalysed by 3-oxoacyl-[acyl-carrier protein] reductase: KBW87_05750.
* 3-Ketopimeloyl-[acp] methyl ester => 3-Hydroxypimeloyl-[acp] methyl ester. 3-Ketopimeloyl-[acp] methyl ester + NADPH + H+ <=> 3-Hydroxypimeloyl-[acp] methyl ester + NADP+ (R10120, EC 1.1.1.100). Catalysed by 3-oxoacyl-[acyl-carrier protein] reductase: KBW87_05750.
* 5-Amino-6-(1-D-ribitylamino)uracil + L-3,4-Dihydroxybutan-2-one 4-phosphate => 6,7-Dimethyl-8-(D-ribityl)lumazine. 5-Amino-6-(1-D-ribitylamino)uracil + L-3,4-Dihydroxybutan-2-one 4-phosphate <=> 6,7-Dimethyl-8-(D-ribityl)lumazine + 2 H2O + Orthophosphate (R04457, EC 2.5.1.78). Catalysed by 6,7-dimethyl-8-ribityllumazine synthase: ribH (KBW87_08335).
* Riboflavin => FMN. ATP + Riboflavin <=> ADP + FMN (R00549, EC 2.7.1.26). Catalysed by riboflavin kinase / FMN adenylyltransferase: ribF (KBW87_03585).
* FMN => FAD. ATP + FMN <=> Diphosphate + FAD (R00161, EC 2.7.7.2). Catalysed by riboflavin kinase / FMN adenylyltransferase: ribF.
* Adenylyl-[sulfur-carrier protein] => Thiocarboxy-[sulfur-carrier protein]. [Enzyme]-S-sulfanylcysteine + Adenylyl-[sulfur-carrier protein] + Reduced acceptor <=> AMP + Thiocarboxy-[sulfur-carrier protein] + [Enzyme]-cysteine + Acceptor (R07461, EC 2.8.1.4). Catalysed by tRNA uracil 4-sulfurtransferase: thiI (KBW87_05035).
* 4-Amino-2-methyl-5-(phosphooxymethyl)pyrimidine => 4-Amino-5-hydroxymethyl-2-methylpyrimidine diphosphate. ATP + 4-Amino-2-methyl-5-(phosphooxymethyl)pyrimidine <=> ADP + 4-Amino-5-hydroxymethyl-2-methylpyrimidine diphosphate (R04509, EC 2.7.4.7). Catalysed by hydroxymethylpyrimidine/phosphomethylpyrimidine kinase: thiD (KBW87_07590).
* 1,4-Dihydroxy-2-naphthoate + all-trans-Polyprenyl diphosphate => Demethylmenaquinol. all-trans-Polyprenyl diphosphate + 1,4-Dihydroxy-2-naphthoate <=> Demethylmenaquinol + Diphosphate + CO2 (R10757, EC 2.5.1.74). Catalysed by 1,4-dihydroxy-2-naphthoate polyprenyltransferase: KBW87_07200, KBW87_09445.
* Nicotinate D-ribonucleotide => Deamino-NAD+. ATP + Nicotinate D-ribonucleotide <=> Diphosphate + Deamino-NAD+ (R03005, EC 2.7.7.18). Catalysed by nicotinate-nucleotide adenylyltransferase: KBW87_02860.
* Deamino-NAD+ => NAD+. ATP + Deamino-NAD+ + Ammonia <=> AMP + Diphosphate + NAD+ (R00189, EC 6.3.1.5). Catalysed by NAD+ synthase: nadE (KBW87_06165).
* D-Fructose 6-phosphate => D-Mannose 6-phosphate. D-Mannose 6-phosphate <=> D-Fructose 6-phosphate (R00772, EC 5.3.1.8). Catalysed by mannose-6-phosphate isomerase: manA (KBW87_05225).
* Dihydropteroate => Dihydrofolate. ATP + Dihydropteroate + L-Glutamate <=> ADP + Orthophosphate + Dihydrofolate (R02237, EC 6.3.2.12, 6.3.2.17). Catalysed by dihydrofolate synthase / folylpolyglutamate synthase: KBW87_04930.
* Dihydrofolate <=> Tetrahydrofolate. Tetrahydrofolate + NAD+ <=> Dihydrofolate + NADH + H+ (R00936, EC 1.5.1.3). Catalysed by dihydrofolate reductase: KBW87_03715.
* Dihydrofolate <=> Tetrahydrofolate. Tetrahydrofolate + NADP+ <=> Dihydrofolate + NADPH + H+ (R00939, EC 1.5.1.3). Catalysed by dihydrofolate reductase: KBW87_03715.
* D-Glucose 1-phosphate => UDP-glucose. UTP + D-Glucose 1-phosphate <=> Diphosphate + UDP-glucose (R00289, EC 2.7.7.9). Catalysed by UTP--glucose-1-phosphate uridylyltransferase: galU (KBW87_02625), galU (KBW87_06965).
* Thiamine => Thiamin diphosphate. ATP + Thiamine <=> AMP + Thiamin diphosphate (R00619, EC 2.7.6.2). Catalysed by thiamine pyrophosphokinase: KBW87_03305.
* NAD+ => NADP+. ATP + NAD+ <=> ADP + NADP+ (R00104, EC 2.7.1.23). Catalysed by NAD+ kinase: KBW87_05815.
* Dihydrofolate <=> Folate. Dihydrofolate + NAD+ <=> Folate + NADH + H+ (R02235, EC 1.5.1.3). Catalysed by dihydrofolate reductase: KBW87_03715.
* Folate => Tetrahydrofolate. Tetrahydrofolate + 2 NAD+ <=> Folate + 2 NADH + 2 H+ (R00937, EC 1.5.1.3). Catalysed by dihydrofolate reductase: KBW87_03715.
* Tetrahydrofolate <=> THF-L-glutamate. ATP + Tetrahydrofolate + L-Glutamate <=> ADP + Orthophosphate + THF-L-glutamate (R00942, EC 6.3.2.17). Catalysed by dihydrofolate synthase / folylpolyglutamate synthase: KBW87_04930.
* Folate => Tetrahydrofolate. Tetrahydrofolate + 2 NADP+ <=> Folate + 2 NADPH + 2 H+ (R00940, EC 1.5.1.3). Catalysed by dihydrofolate reductase: KBW87_03715.
* Dihydrofolate <=> Folate. Dihydrofolate + NADP+ <=> Folate + NADPH + H+ (R02236, EC 1.5.1.3). Catalysed by dihydrofolate reductase: KBW87_03715.
* 4-Amino-5-hydroxymethyl-2-methylpyrimidine => 4-Amino-2-methyl-5-(phosphooxymethyl)pyrimidine. ATP + 4-Amino-5-hydroxymethyl-2-methylpyrimidine <=> ADP + 4-Amino-2-methyl-5-(phosphooxymethyl)pyrimidine (R03471, EC 2.7.1.49). Catalysed by hydroxymethylpyrimidine/phosphomethylpyrimidine kinase: thiD.
* L-Methionine => S-Adenosyl-L-methionine. Orthophosphate + Diphosphate + S-Adenosyl-L-methionine <=> ATP + L-Methionine + H2O (R00177, EC 2.5.1.6). Catalysed by S-adenosylmethionine synthetase: metK (KBW87_02375).
* Nicotinate => Nicotinate D-ribonucleotide. Nicotinate D-ribonucleotide + Diphosphate + ADP + Orthophosphate <=> Nicotinate + 5-Phospho-alpha-D-ribose 1-diphosphate + ATP + H2O + H+ (R01724, EC 6.3.4.21). Catalysed by nicotinate phosphoribosyltransferase: KBW87_06170.
* L-Cysteine => [Enzyme]-S-sulfanylcysteine. [Enzyme]-cysteine + L-Cysteine <=> [Enzyme]-S-sulfanylcysteine + L-Alanine (R07460, EC 2.8.1.7). Catalysed by cysteine desulfurase: KBW87_05040, KBW87_09240.
* 7,8-Dihydrobiopterin => Tetrahydrobiopterin. Tetrahydrobiopterin + NADP+ <=> 7,8-Dihydrobiopterin + NADPH + H+ (R11765, EC 1.5.1.3). Catalysed by dihydrofolate reductase: KBW87_03715.
* THF-polyglutamate <=> THF-polyglutamate. ATP + THF-polyglutamate(n) + L-Glutamate <=> ADP + Orthophosphate + THF-polyglutamate(n+1) (R04241, EC 6.3.2.17). Catalysed by dihydrofolate synthase / folylpolyglutamate synthase: KBW87_04930.

The pathway described above: Biosynthesis of cofactors - Lactobacillus intestinalis
KEGG pathway liq01240
Class: Pathway map

[Modules complete in this genome]
* C1-unit interconversion, prokaryotes (M00140)
* Coenzyme A biosynthesis, pantothenate => CoA (M00120)
